One subsystem of Achromobacter xylosoxidans GCA_008432465.1 (cristalzucsd/Achromobacter_xylosoxidans), a genome-scale metabolic model of Achromobacter xylosoxidans: 27 reactions and 22 genes.
The model file names no subsystems; reactions are grouped by the subsystem or pathway that their identifiers have in BiGG, VMH, KEGG or MetaCyc, so a group may be only a fragment of its pathway.

- (S)-Dihydroorotate + H2O <=> H+ + N-Carbamoyl-L-aspartate in the cytoplasm. Dihydroorotase (EC 3.5.2.3), encoded by G_QEQ21612__46__1. Rhea 24296, 24298; KEGG R01993; MetaNetX MNXR97428.
- H+ + Orotidine 5'-phosphate => UMP + CO2 in the cytoplasm. Orotidine-5'-phosphate decarboxylase (EC 4.1.1.23), encoded by G_QEQ25378__46__1. Rhea 11597, 11599; KEGG R00965; MetaNetX MNXR102190.
- Orotidine 5'-phosphate + Diphosphate <=> 5-Phospho-alpha-D-ribose 1-diphosphate + Orotate in the cytoplasm. Orotate phosphoribosyltransferase (EC 2.4.2.10), encoded by G_QEQ25839__46__1. Rhea 10381, 10383; KEGG R01870; MetaNetX MNXR102231.
- L-Glutamine + H2O + 5-Phospho-alpha-D-ribose 1-diphosphate => Diphosphate + L-Glutamate + 5-Phospho-beta-D-ribosylamine in the cytoplasm. Glutamine phosphoribosyldiphosphate amidotransferase (EC 2.4.2.14), encoded by G_QEQ23043__46__1 or G_QEQ23043__46__1. Rhea 14905, 14908; KEGG R01072; MetaNetX MNXR100287.
- ATP + Glycine + 5-Phospho-beta-D-ribosylamine <=> H+ + ADP + Phosphate + N1-(5-Phospho-D-ribosyl)glycinamide in the cytoplasm. Phosphoribosylglycinamide synthase (EC 6.3.4.13), encoded by G_QEQ22518__46__1. KEGG R04144; MetaNetX MNXR103139.
- 10-Formyltetrahydrofolate + N1-(5-Phospho-D-ribosyl)glycinamide <=> H+ + 5,6,7,8-Tetrahydrofolate + N2-Formyl-N1-(5-phospho-D-ribosyl)glycinamide in the cytoplasm. Phosphoribosylglycinamide formyltransferase (EC 2.1.2.2), encoded by G_QEQ24144__46__1. Rhea 15053, 15054; KEGG R04325; MetaNetX MNXR99623.
- ATP + L-Glutamine + H2O + N2-Formyl-N1-(5-phospho-D-ribosyl)glycinamide => 2-(Formamido)-N1-(5-phospho-D-ribosyl)acetamidine + H+ + ADP + Phosphate + L-Glutamate in the cytoplasm. Phosphoribosylformylglycinamidine synthase (EC 6.3.5.3), encoded by G_QEQ23987__46__1 or G_QEQ23987__46__1. Rhea 17132, 17129; MetaNetX MNXR138721.
- 2-(Formamido)-N1-(5-phospho-D-ribosyl)acetamidine + ATP => 2 H+ + ADP + 5-amino-1-(5-phospho-D-ribosyl)imidazole + Phosphate in the cytoplasm. Phosphoribosylaminoimidazole synthase (EC 6.3.3.1), encoded by G_QEQ21720__46__1. Rhea 23033, 23032; MetaNetX MNXR138720.
- 5-amino-1-(5-phospho-D-ribosyl)imidazole + ATP + Bicarbonate => H+ + ADP + Phosphate + 5-phosphoribosyl-5-carboxyaminoimidazole in the cytoplasm. Phosphoribosylaminoimidazole carboxylase (EC 6.3.4.18), encoded by G_QEQ25011__46__1. Rhea 19318, 19320; MetaNetX MNXR95644.
- 5-amino-1-(5-phospho-D-ribosyl)imidazole-4-carboxylate <=> 5-phosphoribosyl-5-carboxyaminoimidazole in the cytoplasm. Phosphoribosylaminoimidazole carboxylase (mutase rxn) (EC 5.4.99.18), encoded by G_QEQ26439__46__1. Rhea 13194, 13196; KEGG R07405; MetaNetX MNXR95645.
- 10-Formyltetrahydrofolate + 5-Amino-1-(5-Phospho-D-ribosyl)imidazole-4-carboxamide <=> 5,6,7,8-Tetrahydrofolate + 5-Formamido-1-(5-phospho-D-ribosyl)imidazole-4-carboxamide in the cytoplasm. Phosphoribosylaminoimidazolecarboxamide formyltransferase (EC 2.1.2.3), encoded by G_QEQ21819__46__1. Rhea 22192, 22193; KEGG R04560; MetaNetX MNXR95639.
- IMP + H2O <=> 5-Formamido-1-(5-phospho-D-ribosyl)imidazole-4-carboxamide in the cytoplasm. IMP cyclohydrolase (EC 2.1.2.3, 3.5.4.10), encoded by G_QEQ21819__46__1. Rhea 18446, 18445; KEGG R01127; MetaNetX MNXR100783.
- ATP + Formate + N1-(5-Phospho-D-ribosyl)glycinamide => H+ + ADP + Phosphate + N2-Formyl-N1-(5-phospho-D-ribosyl)glycinamide in the cytoplasm. GAR transformylase-T (EC 2.1.2.-), encoded by G_QEQ25805__46__1. Rhea 24830, 24832; KEGG R06974; MetaNetX MNXR100042.
- (S)-Dihydroorotate + Ubiquinone-8 => Ubiquinol-8 + Orotate in the cytoplasm. Dihydoorotic acid dehydrogenase (quinone8), encoded by G_QEQ21845__46__1. Rhea 28689, 28688; MetaNetX MNXR97418.
- ATP + UTP + L-Glutamine + H2O => 2 H+ + CTP + ADP + Phosphate + L-Glutamate in the cytoplasm. CTP synthase (glutamine) (EC 6.3.4.2), encoded by G_QEQ22144__46__1. Rhea 26427, 26429; KEGG R00573; MetaNetX MNXR96945.
- L-Aspartate + Carbamoyl phosphate => H+ + Phosphate + N-Carbamoyl-L-aspartate in the cytoplasm. Aspartate carbamoyltransferase (EC 2.1.3.2), encoded by G_QEQ21448__46__1 or G_QEQ22355__46__1. Rhea 20015, 20014; KEGG R01397; MetaNetX MNXR96080.
- L-Aspartate + 5-amino-1-(5-phospho-D-ribosyl)imidazole-4-carboxylate + ATP => H+ + ADP + Phosphate + (S)-2-[5-Amino-1-(5-phospho-D-ribosyl)imidazole-4-carboxamido]succinate in the cytoplasm. Phosphoribosylaminoimidazolesuccinocarboxamide synthase (EC 6.3.2.6), encoded by G_QEQ25014__46__1. Rhea 22631, 22628; KEGG R04591; MetaNetX MNXR108987.
- (S)-2-[5-Amino-1-(5-phospho-D-ribosyl)imidazole-4-carboxamido]succinate <=> 5-Amino-1-(5-Phospho-D-ribosyl)imidazole-4-carboxamide + Fumarate in the cytoplasm. Adenylosuccinate lyase (EC 4.3.2.2), encoded by G_QEQ22410__46__1. Rhea 23920, 23923; KEGG R04559; MetaNetX MNXR108966.
- N6-(1,2-Dicarboxyethyl)-AMP <=> Fumarate + AMP in the cytoplasm. Adenylsuccinate lyase (EC 4.3.2.2), encoded by G_QEQ22410__46__1. Rhea 16854, 16853; KEGG R01083; MetaNetX MNXR95493.
- (S)-Dihydroorotate + Fumarate => Orotate + Succinate in the cytoplasm. Fumarate dependent DHORD (EC 1.3.98.1), no gene assigned. Rhea 30059, 30060; KEGG R01867; MetaNetX MNXR97425.
- GMP-N-?-(N-?-acetyl lysine methyl ester) 5'-phosphoramidate + H2O => N-?-acetyl lysine methyl ester + GMP in the cytoplasm. Purine Nucleoside Phorphoramidase, encoded by G_QEQ21047__46__1.
- 2 H+ + GMP + NADPH => IMP + Ammonium + NADP+ in the cytoplasm. GMP reductase (EC 1.7.1.7), encoded by G_QEQ23884__46__1. Rhea 17186, 17188; KEGG R01134; MetaNetX MNXR100382.
- IMP + NAD+ + H2O => H+ + Xanthosine 5'-phosphate + NADH in the cytoplasm. IMP dehydrogenase (EC 1.1.1.205), encoded by G_QEQ23884__46__1. Rhea 11711, 11710; KEGG R01130; MetaNetX MNXR100830.
- ATP + L-Glutamine + Xanthosine 5'-phosphate + H2O => 2 H+ + Diphosphate + L-Glutamate + GMP + AMP in the cytoplasm. GMP synthase (EC 6.3.5.2), encoded by G_QEQ23883__46__1. Rhea 11680, 11682; KEGG R01231; MetaNetX MNXR100384.
- Ammonium + ATP + Xanthosine 5'-phosphate => 2 H+ + Diphosphate + GMP + AMP in the cytoplasm. GMP synthase (EC 6.3.5.2), encoded by G_QEQ23883__46__1. Rhea 18304, 18303; KEGG R01230; MetaNetX MNXR100383.
- L-Aspartate + IMP + GTP => 2 H+ + Phosphate + GDP + N6-(1,2-Dicarboxyethyl)-AMP in the cytoplasm. Adenylosuccinate synthase (EC 6.3.4.4), encoded by G_QEQ22582__46__1. Rhea 15755, 15756; KEGG R01135; MetaNetX MNXR95495.
- (S)-Dihydroorotate + Menaquinone 8 => Menaquinol 8 + Orotate in the cytoplasm. Dihydroorotic acid (menaquinone-8), no gene assigned. Rhea 29200, 29201; MetaNetX MNXR97421.

Subsystem: Purine and Pyrimidine Biosynthesis